Reactions with no subsystem in Francisella sp. (strain TX077308) (part 3 of 5)
Subsystem of Path2Models BMID000000141183, a genome-scale metabolic model of Francisella sp. (strain TX077308). It holds 651 reactions and 363 genes.

258. MNXR64215_i, EC 1.1.1.-
   H2O + 2 NAD(+) + UDP-N-acetyl-alpha-D-mannosamine <-> 3 H(+) + 2 NADH(2-) + UDP-N-acetyl-beta-D-mannosaminouronate  (intracellular)
   Genes: MetaCyc_GHZ6_788_MONOMER

259. MNXR21032_i, EC 1.1.1.1
   H(+) + NADH(2-) + (5-hydroxyindol-3-yl)acetaldehyde <-> NAD(+) + 5-hydroxytryptophol  (intracellular)
   Genes: MetaCyc_GHZ6_390_MONOMER

260. fluoroacetaldehyde:NAD+ oxidoreductase (MNXR8037_i), EC 1.2.1.69
   H2O + fluoroacetaldehyde + NAD(+) <-> 2 H(+) + NADH(2-) + fluoroacetate  (intracellular)

261. MNXR23948_i, EC 1.3.1.9
   H(+) + NADH(2-) + a crotonyl-[acp] <-> a butyryl-[acp] + NAD(+)  (intracellular)
   Genes: MetaCyc_GHZ6_1132_MONOMER

262. MNXR63792_i, EC 2.3.1.41
   H(+) + a butyryl-[acp] + malonyl-CoA <-> CoA + CO(2) + a 3-oxo-hexanoyl-[acp]  (intracellular)
   Genes: MetaCyc_GHZ6_703_MONOMER or MetaCyc_GHZ6_706_MONOMER or MetaCyc_GHZ6_1010_MONOMER or MetaCyc_GHZ6_1014_MONOMER

263. MNXR37880_i, EC 2.3.1.41
   CO(2) + a 3-oxo-hexanoyl-[acp] + holo-[acyl-carrier protein] <-> a butyryl-[acp] + a malonyl-[acp]  (intracellular)
   Genes: MetaCyc_GHZ6_703_MONOMER or MetaCyc_GHZ6_706_MONOMER or MetaCyc_GHZ6_1010_MONOMER or MetaCyc_GHZ6_1014_MONOMER

264. MNXR37883_i, EC 2.3.1.41
   CO(2) + a 3-oxo-dodecanoyl-[acp] + holo-[acyl-carrier protein] <-> a decanoyl-[acp] + a malonyl-[acp]  (intracellular)
   Genes: MetaCyc_GHZ6_703_MONOMER or MetaCyc_GHZ6_706_MONOMER or MetaCyc_GHZ6_1010_MONOMER or MetaCyc_GHZ6_1014_MONOMER

265. MNXR23951_i, EC 1.3.1.9
   H(+) + NADH(2-) + a trans-Δ2-decenoyl-[acp] <-> a decanoyl-[acp] + NAD(+)  (intracellular)
   Genes: MetaCyc_GHZ6_1132_MONOMER

266. MNXR63795_i, EC 2.3.1.41
   H(+) + a decanoyl-[acp] + malonyl-CoA <-> CoA + CO(2) + a 3-oxo-dodecanoyl-[acp]  (intracellular)
   Genes: MetaCyc_GHZ6_703_MONOMER or MetaCyc_GHZ6_706_MONOMER or MetaCyc_GHZ6_1010_MONOMER or MetaCyc_GHZ6_1014_MONOMER

267. MNXR23874_i, EC 1.1.1.100
   H(+) + NADPH + a 3-oxo-dodecanoyl-[acp] <-> a (R)-3-hydroxydodecanoyl-[acp] + NADP(+)  (intracellular)

268. MNXR23875_i, EC 4.2.1.59
   H2O + a trans dodec-2-enoyl-[acp] <-> a (R)-3-hydroxydodecanoyl-[acp]  (intracellular)

269. MNXR21508_i, EC 1.3.1.10
   H(+) + an enoylglutaryl-[acp] methyl ester + NADPH <-> a glutaryl-[acp] methyl ester + NADP(+)  (intracellular)

270. MNXR37413_i, EC 2.3.1.41
   a 3-oxo-pimelyl-[acp] methyl ester + CO(2) + holo-[acyl-carrier protein] <-> a glutaryl-[acp] methyl ester + a malonyl-[acp]  (intracellular)
   Genes: MetaCyc_GHZ6_703_MONOMER or MetaCyc_GHZ6_706_MONOMER or MetaCyc_GHZ6_1010_MONOMER or MetaCyc_GHZ6_1014_MONOMER

271. MNXR64018_i, EC 2.3.1.41
   a cis-delta19-C38:1-[acp] + a malonyl-[acp] <-> a cis-delta21-3-oxo-C40:1-[acp] + CO(2) + holo-[acyl-carrier protein]  (intracellular)
   Genes: MetaCyc_GHZ6_703_MONOMER or MetaCyc_GHZ6_706_MONOMER or MetaCyc_GHZ6_1010_MONOMER or MetaCyc_GHZ6_1014_MONOMER

272. MNXR64043_i, EC 1.1.1.100
   H(+) + a cis-delta21-3-oxo-C40:1-[acp] + NADPH <-> a cis-delta21-3-hydroxyC40:1-[acp] + NADP(+)  (intracellular)

273. RXN-14050
   1-pyrroline-3-hydroxy-5-carboxylate + NADP(+) + 2 H2O <-> NADPH + H(+) + 4-hydroxy-L-glutamate: C5H8NO5  (intracellular)
   Genes: MetaCyc_GHZ6_1276_MONOMER

274. protein-dithiol:NADP+ oxidoreductase (MNXR7442_i), EC 1.8.1.8
   H(+) + [protein]-disulfide + NADPH <-> [protein]-dithiol + NADP(+)  (intracellular)
   Genes: MetaCyc_GHZ6_1261_MONOMER

275. MNXR9994_i, EC 1.1.1.201
   H(+) + 3alpha,12alpha-dihydroxy-7-oxo-5beta-cholanate + NADPH <-> 7-epicholate + NADP(+)  (intracellular)

276. 12beta-hydroxysteroid:NADP+ 12-oxidoreductase (MNXR6898_i), EC 1.1.1.238
   H(+) + 3alpha,7alpha-dihydroxy-12-oxo-5beta-cholanate + NADPH <-> 3alpha,7alpha,12beta-trihydroxy-5beta-cholanate + NADP(+)  (intracellular)

277. 5,6,7,8-tetrahydropteridine:NADP+ oxidoreductase (MNXR7654_i), EC 1.5.1.34
   H(+) + 6,7-dihydropteridine + NADPH <-> 5,6,7,8-tetrahydropteridine + NADP(+)  (intracellular)
   Genes: MetaCyc_GHZ6_211_MONOMER

278. MNXR3146_i, EC 1.1.1.86
   H(+) + (S)-2-hydroxy-2-ethyl-3-oxobutanoate + NADPH <-> (2R,3R)-2,3-dihydroxy-3-methylpentanoate + NADP(+)  (intracellular)
   Genes: MetaCyc_GHZ6_1894_MONOMER

279. MNXR24132_i, EC 1.3.1.10
   H(+) + a trans-Δ3-cis-Δ5-dodecenoyl-[acp] + NADPH <-> a cis-Δ5-dodecenoyl-[acp] + NADP(+)  (intracellular)

280. MNXR37315_i, EC 2.3.1.41
   a 3-oxo-cis-Δ7-tetradecenoyl-[acp] + CO(2) + holo-[acyl-carrier protein] <-> a cis-Δ5-dodecenoyl-[acp] + a malonyl-[acp]  (intracellular)
   Genes: MetaCyc_GHZ6_703_MONOMER or MetaCyc_GHZ6_706_MONOMER or MetaCyc_GHZ6_1010_MONOMER or MetaCyc_GHZ6_1014_MONOMER

281. RXN3O-1803
   a palmitoyl-[acp] + a malonyl-[acp] <-> a 3-oxo-stearoyl-[acp] + CO(2) + holo-[acyl-carrier protein]  (intracellular)
   Genes: MetaCyc_GHZ6_703_MONOMER or MetaCyc_GHZ6_706_MONOMER or MetaCyc_GHZ6_1010_MONOMER or MetaCyc_GHZ6_1014_MONOMER

282. MNXR63788_i, EC 2.3.1.41
   H(+) + a palmitoyl-[acp] + malonyl-CoA <-> a 3-oxo-stearoyl-[acp] + CoA + CO(2)  (intracellular)
   Genes: MetaCyc_GHZ6_703_MONOMER or MetaCyc_GHZ6_706_MONOMER or MetaCyc_GHZ6_1010_MONOMER or MetaCyc_GHZ6_1014_MONOMER

283. MNXR23932_i, EC 1.1.1.100
   H(+) + a 3-oxo-stearoyl-[acp] + NADPH <-> a (R)-3-hydroxystearoyl-[acp] + NADP(+)  (intracellular)
   Genes: MetaCyc_GHZ6_705_MONOMER or MetaCyc_GHZ6_1012_MONOMER or MetaCyc_GHZ6_1734_MONOMER

284. MNXR23933_i, EC 4.2.1.59
   a trans-octadec-2-enoyl-[acp] + H2O <-> a (R)-3-hydroxystearoyl-[acp]  (intracellular)

285. MNXR63284_i, EC 1.1.1.36
   H(+) + NADPH + acetoacetyl-CoA <-> (R)-3-hydroxybutanoyl-CoA(4-) + NADP(+)  (intracellular)
   Genes: MetaCyc_GHZ6_1012_MONOMER

286. MNXR23861_i, EC 1.1.1.100
   H(+) + NADPH + an acetoacetyl-[acp] <-> NADP(+) + a (R)-3-hydroxybutanoyl-[acp]  (intracellular)
   Genes: MetaCyc_GHZ6_705_MONOMER or MetaCyc_GHZ6_1012_MONOMER or MetaCyc_GHZ6_1734_MONOMER

287. MNXR20006_i, EC 4.2.1.59
   H2O + a crotonyl-[acp] <-> a (R)-3-hydroxybutanoyl-[acp]  (intracellular)

288. MNXR62733_i, EC 1.1.1.100
   H(+) + NADPH + 3-oxo-eicosatrienoyl-CoA <-> NADP(+) + 3-hydroxy-eicosatrienoyl-CoA  (intracellular)
   Genes: MetaCyc_GHZ6_705_MONOMER or MetaCyc_GHZ6_1012_MONOMER or MetaCyc_GHZ6_1734_MONOMER

289. MNXR64086_i, EC 1.1.1.100
   H(+) + a cis-delta17-3-oxo-C36:1-[acp] + NADPH <-> a cis-delta17-3-hydroxyC36:1-[acp] + NADP(+)  (intracellular)
   Genes: MetaCyc_GHZ6_705_MONOMER or MetaCyc_GHZ6_1012_MONOMER or MetaCyc_GHZ6_1734_MONOMER

290. MNXR23864_i, EC 1.1.1.100
   H(+) + NADPH + a 3-oxo-hexanoyl-[acp] <-> an (R)-3-hydroxyhexanoyl-[acp] + NADP(+)  (intracellular)
   Genes: MetaCyc_GHZ6_705_MONOMER or MetaCyc_GHZ6_1012_MONOMER or MetaCyc_GHZ6_1734_MONOMER

291. MNXR23865_i, EC 4.2.1.59
   H2O + a trans hex-2-enoyl-[acp] <-> an (R)-3-hydroxyhexanoyl-[acp]  (intracellular)

292. MNXR20969_i, EC 1.1.1.100
   H(+) + a 3-oxo-cis-Δ9-hexadecenoyl-[acp] + NADPH <-> a 3R-hydroxy cis Δ9-hexadecenoyl-[acp] + NADP(+)  (intracellular)
   Genes: MetaCyc_GHZ6_705_MONOMER or MetaCyc_GHZ6_1012_MONOMER or MetaCyc_GHZ6_1734_MONOMER

293. MNXR20970_i, EC 4.2.1.59
   a 3R-hydroxy cis Δ9-hexadecenoyl-[acp] <-> a trans-Δ3-cis-Δ9-hexadecenoyl-[acp] + H2O  (intracellular)

294. MNXR20971_i, EC 1.3.1.10
   H(+) + a trans-Δ3-cis-Δ9-hexadecenoyl-[acp] + NADPH <-> NADP(+) + a palmitoleoyl-[acp]  (intracellular)

295. MNXR37224_i, EC 2.3.1.-
   (KDO)2-(palmitoleoyl)-lipid IVA + holo-[acyl-carrier protein] <-> a palmitoleoyl-[acp] + (KDO)2-lipid IVA  (intracellular)

296. MNXR37888_i, EC 3.1.2.14
   H2O + a palmitoleoyl-[acp] <-> H(+) + holo-[acyl-carrier protein] + palmitoleate  (intracellular)

297. MNXR38007_i, EC 2.3.1.51
   1-palmitoyl-sn-glycerol 3-phosphate + a palmitoyl-[acp] <-> dipalmitoyl phosphatidate + holo-[acyl-carrier protein]  (intracellular)
   Genes: MetaCyc_GHZ6_1977_MONOMER or MetaCyc_GHZ6_1978_MONOMER

298. MNXR63931_i, EC 2.3.1.51
   a 1,2-diacylglycerol-3-phosphate + holo-[acyl-carrier protein] <-> 1-acyl-sn-glycerol 3-phosphate + a 2,3,4-saturated fatty acyl-[acp]  (intracellular)
   Genes: MetaCyc_GHZ6_1977_MONOMER or MetaCyc_GHZ6_1978_MONOMER

299. acyl-ACP:1-acyl-sn-glycerol-3-phosphate 2-O-acyltransferase (MNXR61131_i), EC 2.3.1.51
   a 1,2-diacylglycerol-3-phosphate + holo-[acyl-carrier protein] <-> 1-acyl-sn-glycerol 3-phosphate + acyl-[acyl-carrier protein]  (intracellular)
   Genes: MetaCyc_GHZ6_150_MONOMER or MetaCyc_GHZ6_701_MONOMER or MetaCyc_GHZ6_1977_MONOMER or MetaCyc_GHZ6_1978_MONOMER

300. acyl-ACP:sn-glycerol-3-phosphate 1-O-acyltransferase (MNXR61130_i), EC 2.3.1.15
   sn-glycerol 3-phosphate(2-) + acyl-[acyl-carrier protein] <-> 1-acyl-sn-glycerol 3-phosphate + holo-[acyl-carrier protein]  (intracellular)

301. MNXR37202_i, EC 2.3.1.-
   (KDO)2-(palmitoleoyl-myristoyl)-lipid A + holo-[acyl-carrier protein] <-> a myristoyl-[acp] + (KDO)2-(palmitoleoyl)-lipid IVA  (intracellular)

302. MNXR23953_i, EC 1.3.1.9
   H(+) + NADH(2-) + a trans tetradec-2-enoyl-[acp] <-> a myristoyl-[acp] + NAD(+)  (intracellular)

303. MNXR37201_i, EC 2.3.1.-
   holo-[acyl-carrier protein] + Kdo2-lipid A(6-) <-> (KDO)2-(lauroyl)-lipid IVA + a myristoyl-[acp]  (intracellular)

304. MNXR63797_i, EC 2.3.1.41
   H(+) + a myristoyl-[acp] + malonyl-CoA <-> CoA + CO(2) + a 3-oxo-palmitoyl-[acp]  (intracellular)
   Genes: MetaCyc_GHZ6_703_MONOMER or MetaCyc_GHZ6_706_MONOMER or MetaCyc_GHZ6_1010_MONOMER or MetaCyc_GHZ6_1014_MONOMER

305. MNXR37885_i, EC 2.3.1.41
   CO(2) + a 3-oxo-palmitoyl-[acp] + holo-[acyl-carrier protein] <-> a myristoyl-[acp] + a malonyl-[acp]  (intracellular)

306. MNXR62884_i, EC 6.2.1.20
   ATP + myristate + holo-[acyl-carrier protein] <-> diphosphate(3-) + AMP + a myristoyl-[acp]  (intracellular)

307. MNXR20784_i, EC 6.3.4.5
   H(+) + canavaninosuccinate + diphosphate(3-) + AMP <-> O-ureidohomoserine + ATP + L-aspartate(1-)  (intracellular)
   Genes: MetaCyc_GHZ6_270_MONOMER

308. MNXR62985_i, EC 6.3.2.29
   ATP + L-aspartate(1-) + cyanophycin primer <-> ADP + phosphate + cyanophycin primer-L-aspartate  (intracellular)
   Genes: MetaCyc_GHZ6_1648_MONOMER

309. MNXR62986_i, EC 6.3.2.30
   ATP + L-argininium(1+) + cyanophycin primer-L-aspartate <-> ADP + cyanophycin macromolecule + phosphate  (intracellular)
   Genes: MetaCyc_GHZ6_1648_MONOMER

310. MNXR61843_i, EC 6.3.2.29
   ATP + L-aspartate(1-) + cyanophycin macromolecule <-> [cyanophycin]-L-aspartate + ADP + phosphate  (intracellular)
   Genes: MetaCyc_GHZ6_1648_MONOMER

311. MNXR61844_i, EC 6.3.2.30
   ADP + cyanophycin macromolecule + phosphate <-> [cyanophycin]-L-aspartate + ATP + L-argininium(1+)  (intracellular)
   Genes: MetaCyc_GHZ6_1648_MONOMER

312. MNXR61879_i, EC 2.3.1.109
   H(+) + CoA + N(2)-(3-carboxylatopropionyl)-L-arginine(1-) <-> L-argininium(1+) + succinyl-CoA  (intracellular)

313. MNXR61836_i, EC 2.3.1.37
   H(+) + glycine + succinyl-CoA <-> CoA + CO(2) + 5-aminolevulinate  (intracellular)
   Genes: MetaCyc_GHZ6_1751_MONOMER

314. MNXR24112_i, EC 1.2.4.1
   H(+) + pyruvate + a [pyruvate dehydrogenase E2 protein] N6-lipoyl-L-lysine <-> CO(2) + a [pyruvate dehydrogenase E2 protein] N6-S-acetyldihydrolipoyl-L-lysine  (intracellular)
   Genes: MetaCyc_GHZ6_801_MONOMER

315. MNXR62612_i
   Thiamine diphosphate + a [pyruvate dehydrogenase E2 protein] N6-S-acetyldihydrolipoyl-L-lysine <-> a [pyruvate dehydrogenase E2 protein] N6-lipoyl-L-lysine + 2-Hydroxyethyl-ThPP  (intracellular)
   Genes: MetaCyc_GHZ6_801_MONOMER

316. 2-Acetolactate pyruvate-lyase (carboxylating) (MNXR56370_i), EC 2.2.1.6
   pyruvate + 2-Hydroxyethyl-ThPP <-> H(+) + 2-acetyllactate + Thiamine diphosphate  (intracellular)
   Genes: F7308_1572 or F7308_1573

317. MNXR57101_i, EC 2.7.6.2
   H(+) + AMP + Thiamine diphosphate <-> ATP + thiamine(1+)  (intracellular)
   Genes: MetaCyc_GHZ6_1690_MONOMER

318. MNXR5047_i, EC 3.1.3.2
   H2O + thiamine(1+) monophosphate(2-) <-> thiamine(1+) + phosphate  (intracellular)
   Genes: MetaCyc_GHZ6_979_MONOMER or MetaCyc_GHZ6_1254_MONOMER

319. N-carbamoyl-L-amino acid amidohydrolase (MNXR16285_i), EC 3.5.1.87
   CO(2) + NH4(+) + an L-amino acid <-> N-carbamoyl-L-amino acid + H2O  (intracellular)
   Genes: MetaCyc_GHZ6_216_MONOMER

320. 2-oxo-acid carboxy-lyase (aldehyde-forming) (MNXR14641_i), EC 4.1.1.1
   H(+) + a 2-oxocarboxylate <-> CO(2) + aldehyde  (intracellular)
   Genes: MetaCyc_GHZ6_106_MONOMER

321. pyruvate carboxy-lyase (acetaldehyde-forming) (MNXR4550_i), EC 4.1.1.1, 4.1.1.7, 4.1.1.72, 4.1.1.74, 4.1.1.82
   H(+) + pyruvate <-> CO(2) + acetaldehyde  (intracellular)

322. MNXR1047_i, EC 1.11.1.6
   2 H2O + acetaldehyde <-> hydrogen peroxide + ethanol  (intracellular)
   Genes: MetaCyc_GHZ6_1320_MONOMER or MetaCyc_GHZ6_1741_MONOMER

323. MNXR62271_i, EC 1.1.5.5
   ethanol + L-glutamine residue <-> an ubiquinol + acetaldehyde  (intracellular)
   Genes: MetaCyc_GHZ6_390_MONOMER

324. MNXR64189_i, EC 1.3.5.1
   succinate(2-) + L-glutamine residue <-> an ubiquinol + fumarate(2-)  (intracellular)
   Genes: MetaCyc_GHZ6_583_MONOMER

325. MNXR63906_i, EC 1.10.3.-
   4 H(+) + 2 H2O + 2 L-glutamine residue <-> 4 H(+) + 2 an ubiquinol + dioxygen  (intracellular)
   Genes: MetaCyc_GHZ6_185_MONOMER or MetaCyc_GHZ6_186_MONOMER

326. MNXR62587_i, EC 1.10.3.10, 1.10.3.11
   5 H(+) + 2 H2O + 2 L-glutamine residue <-> 5 H(+) + 2 an ubiquinol + dioxygen  (intracellular)
   Genes: MetaCyc_GHZ6_185_MONOMER or MetaCyc_GHZ6_186_MONOMER

327. MNXR62045_i, EC 1.6.5.3
   5 H(+) + NADH(2-) + L-glutamine residue <-> 4 H(+) + an ubiquinol + NAD(+)  (intracellular)
   Genes: MetaCyc_GHZ6_541_MONOMER or MetaCyc_GHZ6_542_MONOMER or MetaCyc_GHZ6_543_MONOMER or MetaCyc_GHZ6_544_MONOMER or MetaCyc_GHZ6_545_MONOMER or MetaCyc_GHZ6_546_MONOMER or MetaCyc_GHZ6_547_MONOMER or MetaCyc_GHZ6_548_MONOMER or MetaCyc_GHZ6_549_MONOMER or MetaCyc_GHZ6_550_MONOMER or MetaCyc_GHZ6_551_MONOMER or MetaCyc_GHZ6_552_MONOMER or MetaCyc_GHZ6_553_MONOMER or MetaCyc_GHZ6_554_MONOMER

328. MNXR61449_i, EC 1.10.2.2
   2 a reduced c-type cytochrome + L-glutamine residue <-> an ubiquinol + 2 ferricytochrome c  (intracellular)

329. MNXR61999_i, EC 1.1.2.3
   (S)-lactate + 2 ferricytochrome c <-> 2 a reduced c-type cytochrome + pyruvate  (intracellular)
   Genes: MetaCyc_GHZ6_210_MONOMER

330. MNXR61914_i, EC 1.9.3.1
   2 H2O + 4 ferricytochrome c <-> 4 a reduced c-type cytochrome + dioxygen  (intracellular)

331. MNXR22261_i, EC 1.4.3.19
   H(+) + 2-iminoacetate + hydrogen peroxide <-> glycine + dioxygen  (intracellular)
   Genes: MetaCyc_GHZ6_1190_MONOMER

332. MNXR36124_i, EC 3.4.11.2
   S-alkyl-L-cysteine + glycine <-> a [Cys-Gly]-S-conjugate + H2O  (intracellular)
   Genes: MetaCyc_GHZ6_2014_MONOMER

333. MNXR63160_i, EC 3.4.11.2
   H2O + 4-hydroxy-2-nonenal-[Cys-Gly] conjugate <-> glycine + 4-hydroxy-2-nonenal-[L-Cys] conjugate  (intracellular)

334. MNXR19409_i, EC 2.3.2.15
   a poly γ-glutamylcysteine-glycine + glycine <-> a poly γ-glutamylcysteine-glycine + glutathione  (intracellular)
   Genes: MetaCyc_GHZ6_1478_MONOMER or MetaCyc_GHZ6_1479_MONOMER

335. MNXR20655_i, EC 1.8.4.-
   2 glutathione + an oxidized glutaredoxin <-> glutathione disulfide(2-) + a reduced glutaredoxin  (intracellular)

336. MNXR24028_i, EC 1.20.4.1
   H2O + arsenite(1-) + an oxidized glutaredoxin <-> a reduced glutaredoxin + arsenate(2-)  (intracellular)
   Genes: MetaCyc_GHZ6_310_MONOMER or MetaCyc_GHZ6_856_MONOMER

337. MNXR37677_i, EC 2.4.2.1
   purine ribonucleoside + arsenate(2-) <-> ribose-1-arsenate + purine nucleobase  (intracellular)
   Genes: MetaCyc_GHZ6_1684_MONOMER

338. RXN-14029
   a purine 2'-deoxyribonucleoside: + phosphate <-> purine nucleobase + 2-deoxy-alpha-D-ribose 1-phosphate(2-)  (intracellular)
   Genes: MetaCyc_GHZ6_1684_MONOMER

339. MNXR37237_i, EC 2.4.2.1
   purine ribonucleoside + phosphate <-> alpha-D-ribose 1-phosphate(2-) + purine nucleobase  (intracellular)
   Genes: MetaCyc_GHZ6_1684_MONOMER

340. MNXR23659_i, EC 2.3.2.2
   hypoglycin A + glutathione <-> hypoglycin B + L-cysteinylglycine  (intracellular)
   Genes: MetaCyc_GHZ6_1227_MONOMER

341. S-(2-Hydroxyacyl)glutathione hydrolase (MNXR59599_i), EC 3.1.2.6
   H2O + S-(2-hydroxyacyl)glutathione <-> glutathione + 2-hydroxy carboxylate  (intracellular)
   Genes: MetaCyc_GHZ6_951_MONOMER or MetaCyc_GHZ6_973_MONOMER

342. MNXR20389_i, EC 1.4.4.2
   glycine + a [glycine-cleavage complex H protein] N6-lipoyl-L-lysine <-> a [glycine-cleavage complex H protein] N6-aminomethyldihydrolipoyl-L-lysine + CO(2)  (intracellular)
   Genes: MetaCyc_GHZ6_1866_MONOMER or MetaCyc_GHZ6_1867_MONOMER

343. R03758 (MNXR731_i), EC 1.1.1.103
   2 H(+) + L-2-amino-3-oxobutanoate <-> ammonioacetone + CO(2)  (intracellular)

344. MNXR63796_i, EC 2.3.1.41
   H(+) + a dodecanoyl-[acp] + malonyl-CoA <-> CoA + CO(2) + a 3-oxo-myristoyl-[acp]  (intracellular)
   Genes: MetaCyc_GHZ6_703_MONOMER or MetaCyc_GHZ6_706_MONOMER or MetaCyc_GHZ6_1010_MONOMER or MetaCyc_GHZ6_1014_MONOMER

345. MNXR23878_i, EC 1.1.1.100
   H(+) + NADPH + a 3-oxo-myristoyl-[acp] <-> NADP(+) + an (3R)-3-hydroxymyristoyl-[acp]  (intracellular)

346. MNXR62742_i, EC 1.1.1.100
   H(+) + NADPH + a 3-oxo-docosapentaenoyl [acp] <-> NADP(+) + 3R-hydroxy-docosapentaenoyl [acp]  (intracellular)
   Genes: MetaCyc_GHZ6_705_MONOMER or MetaCyc_GHZ6_1012_MONOMER or MetaCyc_GHZ6_1734_MONOMER

347. MNXR64056_i, EC 1.1.1.100
   H(+) + a cis,cis-delta7,25-3-oxo-C44:2-[acp] + NADPH <-> a cis,cis-delta7,25-3-hydroxyC44:2-[acp] + NADP(+)  (intracellular)
   Genes: MetaCyc_GHZ6_705_MONOMER or MetaCyc_GHZ6_1012_MONOMER or MetaCyc_GHZ6_1734_MONOMER

348. MNXR64080_i, EC 1.1.1.100
   H(+) + a cis-delta5-3-oxo-C24:1-[acp] + NADPH <-> a cis-delta5-3-hydroxyC24:1-[acp] + NADP(+)  (intracellular)
   Genes: MetaCyc_GHZ6_705_MONOMER or MetaCyc_GHZ6_1012_MONOMER or MetaCyc_GHZ6_1734_MONOMER

349. MNXR64017_i, EC 1.1.1.100
   H(+) + a cis,cis-delta15,33-3-oxo-C52:2-[acp] + NADPH <-> a cis,cis-delta15,33-3-hydroxy C52:2-[acp] + NADP(+)  (intracellular)
   Genes: MetaCyc_GHZ6_705_MONOMER or MetaCyc_GHZ6_1012_MONOMER or MetaCyc_GHZ6_1734_MONOMER

350. MNXR64024_i, EC 1.1.1.100
   H(+) + a cis,cis-delta5,23-3-oxo-C42:2-[acp] + NADPH <-> a cis,cis-delta5,23-3-hydroxyC42:2-[acp] + NADP(+)  (intracellular)
   Genes: MetaCyc_GHZ6_705_MONOMER or MetaCyc_GHZ6_1012_MONOMER or MetaCyc_GHZ6_1734_MONOMER

351. MNXR24442_i, EC 1.1.1.100
   NADPH + a 3-oxo-behenoyl-[acp] <-> NADP(+) + a (R)-3-hydroxybehenoyl-[acp]  (intracellular)
   Genes: MetaCyc_GHZ6_705_MONOMER or MetaCyc_GHZ6_1012_MONOMER or MetaCyc_GHZ6_1734_MONOMER

352. MNXR19616_i, EC 1.1.1.100
   H(+) + NADPH + a 3-oxoacyl-[acp] <-> NADP(+) + a (3R)-3-hydroxyacyl-[acyl-carrier protein]  (intracellular)
   Genes: MetaCyc_GHZ6_705_MONOMER or MetaCyc_GHZ6_1012_MONOMER or MetaCyc_GHZ6_1734_MONOMER

353. MNXR19611_i, EC 4.2.1.59
   H2O + a trans-2-enoyl-[acyl-carrier protein] <-> a (3R)-3-hydroxyacyl-[acyl-carrier protein]  (intracellular)

354. MNXR20967_i, EC 1.3.1.10
   H(+) + a trans-Δ3-cis-Δ7-tetradecenoyl-[acp] + NADPH <-> a cis-Δ7-tetradecenoyl-[acp] + NADP(+)  (intracellular)

355. MNXR37316_i, EC 2.3.1.41
   a 3-oxo-cis-Δ9-hexadecenoyl-[acp] + CO(2) + holo-[acyl-carrier protein] <-> a cis-Δ7-tetradecenoyl-[acp] + a malonyl-[acp]  (intracellular)
   Genes: MetaCyc_GHZ6_703_MONOMER or MetaCyc_GHZ6_706_MONOMER or MetaCyc_GHZ6_1010_MONOMER or MetaCyc_GHZ6_1014_MONOMER

356. MNXR64033_i, EC 2.3.1.41
   a cis-delta7-C26:1-[acp] + a malonyl-[acp] <-> a cis-delta9-3-oxo-C28:1-[acp] + CO(2) + holo-[acyl-carrier protein]  (intracellular)
   Genes: MetaCyc_GHZ6_703_MONOMER or MetaCyc_GHZ6_706_MONOMER or MetaCyc_GHZ6_1010_MONOMER or MetaCyc_GHZ6_1014_MONOMER

357. MNXR64035_i, EC 1.1.1.100
   H(+) + a cis-delta9-3-oxo-C28:1-[acp] + NADPH <-> a cis-delta9-3-hydroxyC28:1-[acp] + NADP(+)  (intracellular)

358. MNXR21510_i, EC 1.1.1.100
   H(+) + a 3-oxo-pimelyl-[acp] methyl ester + NADPH <-> a 3R-hydroxypimelyl-[acp] methyl ester + NADP(+)  (intracellular)

359. MNXR21511_i, EC 4.2.1.59
   a 3R-hydroxypimelyl-[acp] methyl ester <-> an enoylpimelyl-[acp] methyl ester + H2O  (intracellular)

360. MNXR20331_i, EC 1.3.1.10
   H(+) + a trans-2-enoyl-[acyl-carrier protein] + NADPH <-> NADP(+) + a 2,3,4-saturated fatty acyl-[acp]  (intracellular)

361. MNXR20330_i, EC 1.3.1.9
   H(+) + NADH(2-) + a trans-2-enoyl-[acyl-carrier protein] <-> a 2,3,4-saturated fatty acyl-[acp] + NAD(+)  (intracellular)
   Genes: MetaCyc_GHZ6_1132_MONOMER

362. MNXR36837_i, EC 2.3.1.41
   CO(2) + a 3-oxoacyl-[acp] + holo-[acyl-carrier protein] <-> a 2,3,4-saturated fatty acyl-[acp] + a malonyl-[acp]  (intracellular)
   Genes: MetaCyc_GHZ6_702_MONOMER or MetaCyc_GHZ6_703_MONOMER or MetaCyc_GHZ6_706_MONOMER or MetaCyc_GHZ6_1010_MONOMER or MetaCyc_GHZ6_1014_MONOMER

363. MNXR63930_i, EC 6.2.1.20
   ATP + fatty acid anion + holo-[acyl-carrier protein] <-> diphosphate(3-) + AMP + a 2,3,4-saturated fatty acyl-[acp]  (intracellular)
   Genes: MetaCyc_GHZ6_1773_MONOMER

364. MNXR64146_i, EC 6.2.1.-
   diphosphate(3-) + AMP + a (R)-2-hydroxy straight chain 2,3,4-saturated fatty acyl CoA <-> CoA + ATP + a (R)-2-hydroxy straight chain 2,3,4-saturated fatty acid  (intracellular)

365. MNXR63715_i, EC 2.5.1.39
   4-hydroxybenzoate + all-trans-Heptaprenyl diphosphate <-> diphosphate(3-) + 3-heptaprenyl-4-hydroxybenzoate  (intracellular)
   Genes: MetaCyc_GHZ6_401_MONOMER

366. MNXR56197_i, EC 2.5.1.39
   H(+) + diphosphate(3-) + 3-decaprenyl-4-hydroxybenzoate <-> 4-hydroxybenzoate + all-trans-decaprenyl diphosphate  (intracellular)
   Genes: MetaCyc_GHZ6_401_MONOMER

367. MNXR21421_i, EC 2.5.1.39
   4-hydroxybenzoate + a polyisoprenyl diphosphate <-> diphosphate(3-) + a 4-hydroxy-3-polyprenylbenzoate  (intracellular)
   Genes: MetaCyc_GHZ6_401_MONOMER

368. MNXR63935_i, EC 2.5.1.75
   Dimethylallyl diphosphate + polynucleotide <-> diphosphate(3-) + a tRNA containing N6-dimethylallyladenosine  (intracellular)
   Genes: MetaCyc_GHZ6_1617_MONOMER

369. MNXR9934_i, EC 3.5.4.25, 3.6.1.-, 3.6.1.19, 3.6.1.55, 3.6.1.56
   H2O + 8-oxo-GTP <-> H(+) + diphosphate(3-) + 8-oxo-GMP  (intracellular)

370. MNXR61840_i, EC 6.1.1.23
   2 H(+) + ATP + L-aspartate(1-) + tRNA(Asx) <-> diphosphate(3-) + AMP + L-aspartyl-tRNA(Asx)  (intracellular)
   Genes: MetaCyc_GHZ6_124_MONOMER

371. diphosphate phosphohydrolase (MNXR4373_i), EC 3.6.1.1
   H(+) + 2 phosphate <-> diphosphate(3-) + H2O  (intracellular)
   Genes: MetaCyc_GHZ6_1451_MONOMER

372. RXN66-483
   a 2-methyl branched 2,3,4-saturated fatty acid: + CoA + ATP <-> a 2-methyl branched 2,3,4-saturated fatty acyl-CoA: + diphosphate(3-) + AMP  (intracellular)
   Genes: MetaCyc_GHZ6_697_MONOMER or MetaCyc_GHZ6_855_MONOMER or MetaCyc_GHZ6_1082_MONOMER

373. MNXR2015_i, EC 6.2.1.3
   diphosphate(3-) + AMP + linoleoyl-CoA(4-) <-> CoA + linoleate + ATP  (intracellular)
   Genes: MetaCyc_GHZ6_697_MONOMER or MetaCyc_GHZ6_855_MONOMER or MetaCyc_GHZ6_1082_MONOMER

374. MNXR64141_i, EC 6.2.1.-
   diphosphate(3-) + AMP + a 3-methyl-branched 2,3,4-saturated fatty acyl-CoA <-> CoA + ATP + a 3-methyl-branched 2,3,4-saturated fatty acid  (intracellular)
   Genes: MetaCyc_GHZ6_697_MONOMER or MetaCyc_GHZ6_855_MONOMER or MetaCyc_GHZ6_1082_MONOMER

375. MNXR22988_i, EC 6.2.1.3
   diphosphate(3-) + AMP + acyl-CoA <-> CoA + ATP + oleate  (intracellular)
   Genes: MetaCyc_GHZ6_697_MONOMER or MetaCyc_GHZ6_855_MONOMER or MetaCyc_GHZ6_1082_MONOMER

376. MNXR22237_i, EC 3.1.1.1
   H2O + an all-trans-retinyl ester <-> oleate + all-trans-retinol  (intracellular)
   Genes: MetaCyc_GHZ6_127_MONOMER

377. MNXR2010_i, EC 6.2.1.3
   diphosphate(3-) + AMP + oleoyl-CoA(4-) <-> CoA + ATP + oleate  (intracellular)
   Genes: MetaCyc_GHZ6_697_MONOMER or MetaCyc_GHZ6_855_MONOMER or MetaCyc_GHZ6_1082_MONOMER

378. MNXR22341_i, EC 6.2.1.3
   diphosphate(3-) + AMP + 3-[(3aS,4S,7aS)-7a-methyl-1,5-dioxo-octahydro-1H-inden-4-yl]propanoyl-CoA <-> CoA + ATP + 9,17-dioxo-1,2,3,4,10,19-hexanorandrostan-5-oate  (intracellular)
   Genes: MetaCyc_GHZ6_697_MONOMER or MetaCyc_GHZ6_855_MONOMER or MetaCyc_GHZ6_1082_MONOMER

379. MNXR55347_i, EC 6.2.1.3
   diphosphate(3-) + AMP + α-linolenoyl-CoA <-> CoA + ATP + alpha-linolenate  (intracellular)
   Genes: MetaCyc_GHZ6_697_MONOMER or MetaCyc_GHZ6_855_MONOMER or MetaCyc_GHZ6_1082_MONOMER

380. MNXR62670_i, EC 6.2.1.3
   2 H(+) + 3-oxocholest-4-en-26-oate + CoA + ATP <-> diphosphate(3-) + AMP + 3-oxocholest-4-en-26-oyl-CoA  (intracellular)
   Genes: MetaCyc_GHZ6_697_MONOMER or MetaCyc_GHZ6_855_MONOMER or MetaCyc_GHZ6_1082_MONOMER

381. MNXR62726_i, EC 6.2.1.3
   diphosphate(3-) + AMP + eicosapentaenoyl-CoA <-> CoA + all-cis-5,8,11,14,17-icosapentaenoate + ATP  (intracellular)
   Genes: MetaCyc_GHZ6_697_MONOMER or MetaCyc_GHZ6_855_MONOMER or MetaCyc_GHZ6_1082_MONOMER

382. MNXR1994_i, EC 6.2.1.3
   caprate + CoA + ATP <-> diphosphate(3-) + AMP + decanoyl-CoA  (intracellular)
   Genes: MetaCyc_GHZ6_697_MONOMER

383. MNXR64149_i, EC 6.2.1.-
   diphosphate(3-) + AMP + a straight chain 2,3,4-saturated fatty acyl CoA <-> CoA + ATP + a straight chain 2,3,4-saturated fatty acid  (intracellular)
   Genes: MetaCyc_GHZ6_697_MONOMER

384. MNXR2041_i, EC 6.2.1.2, 6.2.1.3
   diphosphate(3-) + AMP + octanoyl-CoA(4-) <-> CoA + ATP + octanoate  (intracellular)
   Genes: MetaCyc_GHZ6_697_MONOMER

385. MNXR37668_i, EC 6.2.1.20
   ATP + octanoate + holo-[acyl-carrier protein] <-> diphosphate(3-) + AMP + an octanoyl-[acp]  (intracellular)
   Genes: MetaCyc_GHZ6_1773_MONOMER

386. MNXR63794_i, EC 2.3.1.41
   H(+) + an octanoyl-[acp] + malonyl-CoA <-> CoA + CO(2) + a 3-oxo-decanoyl-[acp]  (intracellular)
   Genes: MetaCyc_GHZ6_703_MONOMER or MetaCyc_GHZ6_706_MONOMER or MetaCyc_GHZ6_1010_MONOMER or MetaCyc_GHZ6_1014_MONOMER